Benzoate degradation in Listeria monocytogenes serotype 1/2a str. 95-0093
Subsystem of 1196177.3 (emmamglass/PATHGENN), a genome-scale metabolic model of Listeria monocytogenes serotype 1/2a str. 95-0093. It holds 7 reactions and 11 genes.
The model file names no subsystems; reactions are grouped by the subsystem or pathway that their identifiers have in BiGG, VMH, KEGG or MetaCyc, so a group may be only a fragment of its pathway.
The model names genes by KEGG entries, such as psin:CAK95_14285. These are probably homologs, not this organism's own genes.

1. 2,3-Dihydroxybenzoate carboxy-lyase (rxn00592_c), EC 4.1.1.46
   2,3-Dihydroxybenzoate + H+ => Catechol + CO2  (cytosol)
   Genes: psin:CAK95_14285

2. Catechol:oxygen 2,3-oxidoreductase(decyclizing) (rxn00587_c), EC 1.13.11.2
   O2 + Catechol => 2-Hydroxymuconic semialdehyde + H+  (cytosol)
   Genes: lmn:LM5578_0721

3. 4-Carboxymuconolactone carboxy-lyase (rxn02483_c), EC 4.1.1.44
   4-Carboxymuconolactone + H+ => CO2 + 3-oxoadipate-enol-lactone  (cytosol)
   Genes: rsc:RCFBP_11121 or bst:GYO_2934 or mme:Marme_0104 or dti:Desti_1528

4. 4-Carboxymethylbut-3-en-4-olide enol-lactonohydrolase (rxn02144_c), EC 3.1.1.24
   3-oxoadipate-enol-lactone + H2O <=> 3-Oxoadipate + H+  (cytosol)
   Genes: csg:Cylst_2467 or nsp:BMF81_04601 or mfi:DSM1535_1881

5. 2,3-dihydroxybenzenesulfonate 2,3-dioxygenase (rxn07602_c), EC 1.13.11.2
   3-Sulfocatechol + H2O + O2 => 2 H+ + Sulfite + 2-Hydroxymuconate  (cytosol)
   Genes: lmn:LM5578_0721

6. 4-oxalocrotonate tautomerase (rxn02788_c), EC 5.3.2.-, 5.3.2.6
   2-Hydroxymuconate <=> 4-Oxalocrotonate  (cytosol)
   Genes: lmo:lmo2564

7. rxn03864 (rxn03864_c), EC 1.1.1.-
   2-Hydroxycyclohexane-1-carboxyl-CoA + NAD => 2-Oxocyclohexane-1-carbonyl-CoA + NADH + H+  (cytosol)
   Genes: mll:B1R94_28025

Genes: csg:Cylst_2467, nsp:BMF81_04601, mfi:DSM1535_1881, psin:CAK95_14285, rsc:RCFBP_11121, bst:GYO_2934, mme:Marme_0104, dti:Desti_1528, lmo:lmo2564, lmn:LM5578_0721, mll:B1R94_28025